One subsystem of B_vulgatus_HM_720 (behzadk/ParaGEM), a genome-scale metabolic model of an organism or community that the file does not name: 3 reactions and 3 genes.
The model file names no subsystems; reactions are grouped by the subsystem or pathway that their identifiers have in BiGG, VMH, KEGG or MetaCyc, so a group may be only a fragment of its pathway.

1. Imidazole glycerol 3 phosphate synthase, EC 2.4.2.-, 4.1.3.-, 4.3.2.
   L-Glutamine + 5-[(5-phospho-1-deoxyribulos-1-ylamino)methylideneamino]-1-(5-phosphoribosyl)imidazole-4-carboxamide => 5-Amino-1-(5-Phospho-D-ribosyl)imidazole-4-carboxamide + D-erythro-1-(Imidazol-4-yl)glycerol 3-phosphate + L-Glutamate + 2 H+  (cytosol)
   Genes: EIY77130_1

2. Imidazolonepropionase, EC 3.5.2, 3.5.2.7
   H2O + 4-Imidazolone-5-propanoate => N-Formimidoyl-L-glutamate  (cytosol)
   Genes: EIY74025_1

3. Phosphoribosyl AMP cyclohydrolase, EC 3.5.4.19
   H+ + H2O + 1-(5-Phosphoribosyl)-AMP => 1-(5-Phosphoribosyl)-5-[(5-phosphoribosylamino)methylideneamino]imidazole-4-carboxamide  (cytosol)
   Genes: EIY77129_1

Subsystem: Amino acids and related molecules